Fatty acid degradation - Mycobacterium tuberculosis Haarlem/NITR202
KEGG pathway mtuh00071
Organism: Mycobacterium tuberculosis Haarlem/NITR202 (Prokaryotes > Bacteria > Actinomycetota > Mycobacterium)
Genes are placed on KEGG's reference pathway by orthology. The organism may not use every step.
Class: Metabolism > Lipid metabolism

[beta-Oxidation (module M00087, complete in this genome)]
1. Palmitoyl-CoA => trans-Hexadec-2-enoyl-CoA. Palmitoyl-CoA + FAD <=> trans-Hexadec-2-enoyl-CoA + FADH2 (R01279, EC 1.3.8.7, 1.3.8.8). Catalysed by acyl-CoA dehydrogenase: I917_00990, I917_06880; long-chain-acyl-CoA dehydrogenase: I917_19120.
2. trans-Hexadec-2-enoyl-CoA <=> (S)-3-Hydroxyhexadecanoyl-CoA. (S)-3-Hydroxyhexadecanoyl-CoA <=> trans-Hexadec-2-enoyl-CoA + H2O (R04738, EC 4.2.1.17). Catalysed by enoyl-CoA hydratase: I917_10450, I917_17560, I917_21335; 3-hydroxyacyl-CoA dehydrogenase / enoyl-CoA hydratase / 3-hydroxybutyryl-CoA epimerase: I917_06050.
3. (S)-3-Hydroxyhexadecanoyl-CoA <=> 3-Oxopalmitoyl-CoA. (S)-3-Hydroxyhexadecanoyl-CoA + NAD+ <=> 3-Oxopalmitoyl-CoA + NADH + H+ (R04737, EC 1.1.1.35). Catalysed by 3-hydroxyacyl-CoA dehydrogenase / enoyl-CoA hydratase / 3-hydroxybutyryl-CoA epimerase: I917_06050.
4. 3-Oxopalmitoyl-CoA <=> Tetradecanoyl-CoA + Acetyl-CoA. Tetradecanoyl-CoA + Acetyl-CoA <=> CoA + 3-Oxopalmitoyl-CoA (R03991, EC 2.3.1.16). Catalysed by acetyl-CoA acyltransferase: I917_19530, I917_24885.
5. Tetradecanoyl-CoA => trans-Tetradec-2-enoyl-CoA. Tetradecanoyl-CoA + FAD <=> trans-Tetradec-2-enoyl-CoA + FADH2 (R03990, EC 1.3.8.7, 1.3.8.8). Catalysed by acyl-CoA dehydrogenase: I917_00990, I917_06880; long-chain-acyl-CoA dehydrogenase: I917_19120.
6. trans-Tetradec-2-enoyl-CoA <=> (S)-3-Hydroxytetradecanoyl-CoA. (S)-3-Hydroxytetradecanoyl-CoA <=> trans-Tetradec-2-enoyl-CoA + H2O (R04740, EC 4.2.1.17). Catalysed by enoyl-CoA hydratase: I917_10450, I917_17560, I917_21335; 3-hydroxyacyl-CoA dehydrogenase / enoyl-CoA hydratase / 3-hydroxybutyryl-CoA epimerase: I917_06050.
7. (S)-3-Hydroxytetradecanoyl-CoA <=> 3-Oxotetradecanoyl-CoA. (S)-3-Hydroxytetradecanoyl-CoA + NAD+ <=> 3-Oxotetradecanoyl-CoA + NADH (R04739, EC 1.1.1.35). Catalysed by 3-hydroxyacyl-CoA dehydrogenase / enoyl-CoA hydratase / 3-hydroxybutyryl-CoA epimerase: I917_06050.
8. 3-Oxotetradecanoyl-CoA <=> Lauroyl-CoA + Acetyl-CoA. Lauroyl-CoA + Acetyl-CoA <=> CoA + 3-Oxotetradecanoyl-CoA (R03858, EC 2.3.1.16). Catalysed by acetyl-CoA acyltransferase: I917_19530, I917_24885.
9. Lauroyl-CoA => 2-trans-Dodecenoyl-CoA. Lauroyl-CoA + FAD <=> 2-trans-Dodecenoyl-CoA + FADH2 (R03857, EC 1.3.8.7, 1.3.8.8). Catalysed by acyl-CoA dehydrogenase: I917_00990, I917_06880; long-chain-acyl-CoA dehydrogenase: I917_19120.
10. 2-trans-Dodecenoyl-CoA <=> (S)-3-Hydroxydodecanoyl-CoA. (S)-3-Hydroxydodecanoyl-CoA <=> 2-trans-Dodecenoyl-CoA + H2O (R04170, EC 4.2.1.17). Catalysed by enoyl-CoA hydratase: I917_10450, I917_17560, I917_21335; 3-hydroxyacyl-CoA dehydrogenase / enoyl-CoA hydratase / 3-hydroxybutyryl-CoA epimerase: I917_06050.
11. (S)-3-Hydroxydodecanoyl-CoA <=> 3-Oxododecanoyl-CoA. (S)-3-Hydroxydodecanoyl-CoA + NAD+ <=> 3-Oxododecanoyl-CoA + NADH + H+ (R04741, EC 1.1.1.35). Catalysed by 3-hydroxyacyl-CoA dehydrogenase / enoyl-CoA hydratase / 3-hydroxybutyryl-CoA epimerase: I917_06050.
12. 3-Oxododecanoyl-CoA <=> Decanoyl-CoA + Acetyl-CoA. Decanoyl-CoA + Acetyl-CoA <=> CoA + 3-Oxododecanoyl-CoA (R04742, EC 2.3.1.16). Catalysed by acetyl-CoA acyltransferase: I917_19530, I917_24885.
13. Decanoyl-CoA => trans-Dec-2-enoyl-CoA. Decanoyl-CoA + FAD <=> trans-Dec-2-enoyl-CoA + FADH2 (R04754, EC 1.3.8.7, 1.3.8.8). Catalysed by acyl-CoA dehydrogenase: I917_00990, I917_06880; long-chain-acyl-CoA dehydrogenase: I917_19120.
14. trans-Dec-2-enoyl-CoA <=> (S)-Hydroxydecanoyl-CoA. (S)-Hydroxydecanoyl-CoA <=> trans-Dec-2-enoyl-CoA + H2O (R04744, EC 4.2.1.17). Catalysed by enoyl-CoA hydratase: I917_10450, I917_17560, I917_21335; 3-hydroxyacyl-CoA dehydrogenase / enoyl-CoA hydratase / 3-hydroxybutyryl-CoA epimerase: I917_06050.
15. (S)-Hydroxydecanoyl-CoA <=> 3-Oxodecanoyl-CoA. Reaction R04743. No gene is listed for this step.
16. 3-Oxodecanoyl-CoA <=> Octanoyl-CoA + Acetyl-CoA. Octanoyl-CoA + Acetyl-CoA <=> CoA + 3-Oxodecanoyl-CoA (R03778, EC 2.3.1.16). Catalysed by acetyl-CoA acyltransferase: I917_19530, I917_24885.
17. Octanoyl-CoA => trans-Oct-2-enoyl-CoA. Octanoyl-CoA + FAD <=> trans-Oct-2-enoyl-CoA + FADH2 (R03777, EC 1.3.8.7, 1.3.8.8). Catalysed by acyl-CoA dehydrogenase: I917_00990, I917_06880; long-chain-acyl-CoA dehydrogenase: I917_19120.
18. trans-Oct-2-enoyl-CoA <=> (S)-3-Hydroxyoctanoyl-CoA. (S)-3-Hydroxyoctanoyl-CoA <=> trans-Oct-2-enoyl-CoA + H2O (R04746, EC 4.2.1.17). Catalysed by enoyl-CoA hydratase: I917_10450, I917_17560, I917_21335; 3-hydroxyacyl-CoA dehydrogenase / enoyl-CoA hydratase / 3-hydroxybutyryl-CoA epimerase: I917_06050.
19. (S)-3-Hydroxyoctanoyl-CoA <=> 3-Oxooctanoyl-CoA. (S)-3-Hydroxyoctanoyl-CoA + NAD+ <=> 3-Oxooctanoyl-CoA + NADH + H+ (R04745, EC 1.1.1.35). Catalysed by 3-hydroxyacyl-CoA dehydrogenase / enoyl-CoA hydratase / 3-hydroxybutyryl-CoA epimerase: I917_06050.
20. 3-Oxooctanoyl-CoA <=> Hexanoyl-CoA + Acetyl-CoA. Hexanoyl-CoA + Acetyl-CoA <=> CoA + 3-Oxooctanoyl-CoA (R04747, EC 2.3.1.16). Catalysed by acetyl-CoA acyltransferase: I917_19530, I917_24885.
21. Hexanoyl-CoA => trans-Hex-2-enoyl-CoA. Hexanoyl-CoA + FAD <=> trans-Hex-2-enoyl-CoA + FADH2 (R04751, EC 1.3.8.7, 1.3.8.8). Catalysed by acyl-CoA dehydrogenase: I917_00990, I917_06880; long-chain-acyl-CoA dehydrogenase: I917_19120.
22. trans-Hex-2-enoyl-CoA <=> (S)-Hydroxyhexanoyl-CoA. (S)-Hydroxyhexanoyl-CoA <=> trans-Hex-2-enoyl-CoA + H2O (R04749, EC 4.2.1.17). Catalysed by enoyl-CoA hydratase: I917_10450, I917_17560, I917_21335; 3-hydroxyacyl-CoA dehydrogenase / enoyl-CoA hydratase / 3-hydroxybutyryl-CoA epimerase: I917_06050.
23. (S)-Hydroxyhexanoyl-CoA <=> 3-Oxohexanoyl-CoA. (S)-Hydroxyhexanoyl-CoA + NAD+ <=> 3-Oxohexanoyl-CoA + NADH + H+ (R04748, EC 1.1.1.35). Catalysed by 3-hydroxyacyl-CoA dehydrogenase / enoyl-CoA hydratase / 3-hydroxybutyryl-CoA epimerase: I917_06050.
24. 3-Oxohexanoyl-CoA <=> Butanoyl-CoA + Acetyl-CoA. Acetyl-CoA + Butanoyl-CoA <=> CoA + 3-Oxohexanoyl-CoA (R01177, EC 2.3.1.16, 2.3.1.9). Catalysed by acetyl-CoA C-acetyltransferase: I917_01760, I917_06045, I917_13250, I917_24720; acetyl-CoA acyltransferase: I917_19530, I917_24885.
25. Butanoyl-CoA => Crotonoyl-CoA. Butanoyl-CoA + FAD <=> FADH2 + Crotonoyl-CoA (R01175, EC 1.3.8.7). Catalysed by acyl-CoA dehydrogenase: I917_00990, I917_06880.
26. Crotonoyl-CoA <=> (S)-3-Hydroxybutanoyl-CoA. (S)-3-Hydroxybutanoyl-CoA <=> Crotonoyl-CoA + H2O (R03026, EC 4.2.1.17). Catalysed by enoyl-CoA hydratase: I917_10450, I917_17560, I917_21335; 3-hydroxyacyl-CoA dehydrogenase / enoyl-CoA hydratase / 3-hydroxybutyryl-CoA epimerase: I917_06050.
27. (S)-3-Hydroxybutanoyl-CoA <=> Acetoacetyl-CoA. (S)-3-Hydroxybutanoyl-CoA + NAD+ <=> Acetoacetyl-CoA + NADH + H+ (R01975, EC 1.1.1.35). Catalysed by 3-hydroxyacyl-CoA dehydrogenase / enoyl-CoA hydratase / 3-hydroxybutyryl-CoA epimerase: I917_06050.
28. Acetoacetyl-CoA <=> Acetyl-CoA. 2 Acetyl-CoA <=> CoA + Acetoacetyl-CoA (R00238, EC 2.3.1.16, 2.3.1.9). Catalysed by acetyl-CoA C-acetyltransferase: I917_01760, I917_06045, I917_13250, I917_24720; acetyl-CoA acyltransferase: I917_19530, I917_24885.

[Further reactions]
* Hexadecanoic acid <=> Palmitoyl-CoA. ATP + Hexadecanoic acid + CoA <=> AMP + Palmitoyl-CoA + Diphosphate (R01280, EC 6.2.1.3). Catalysed by long-chain-fatty-acid---CoA ligase: I917_15345, I917_15350; long-chain-fatty-acid---CoA ligase: I917_21695.
* (S)-3-Hydroxybutanoyl-CoA <=> (R)-3-Hydroxybutanoyl-CoA (R03276, EC 5.1.2.3). Catalysed by 3-hydroxyacyl-CoA dehydrogenase / enoyl-CoA hydratase / 3-hydroxybutyryl-CoA epimerase: I917_06050.
* Acyl-carrier protein + Long-chain fatty acid <=> Long-chain acyl-[acyl-carrier protein]. ATP + Long-chain fatty acid + Acyl-carrier protein <=> AMP + Diphosphate + Long-chain acyl-[acyl-carrier protein] (R01406, EC 6.2.1.20). Catalysed by long-chain-fatty-acid--[acyl-carrier-protein] ligase: I917_09540.
* Glutaryl-CoA => Crotonoyl-CoA. Glutaryl-CoA + FAD <=> FADH2 + Crotonoyl-CoA + CO2 (R02487, EC 1.3.8.6). Catalysed by glutaryl-CoA dehydrogenase: I917_02845.
* Aldehyde <=> Fatty acid. Aldehyde + NAD+ + H2O <=> Fatty acid + NADH + H+ (R00631, EC 1.2.1.3). Catalysed by aldehyde dehydrogenase (NAD+): I917_23140.

[Modules complete in this genome]
* beta-Oxidation, acyl-CoA synthesis (M00086)
* beta-Oxidation (M00087)
